filtered-Reactions.tbl (DriesClose/Validation-PaRMMoSaHN): ammonia assimilation cycle III
Organism: an organism or community that the file does not name
5 reactions and 3 genes.

1. D-Glutamine amidohydrolase (rxn01153_c0), EC 3.5.1.38, 3.5.1.2
   H2O + D-Glutamine -> NH3 + D-Glutamate  (cytosol)
   Genes: EABAIN_06415 and EABAIN_07905
   KEGG R01579; MetaNetX MNXR107063

2. glutamine synthetase, putative (rxn31278_c0), EC 6.3.1.2
   ATP + NH3 + Undecaprenyl-diphospho-N-acetylmuramoyl-(N-acetylglucosamine)-L-alanyl-D-glutamyl-L-lysyl-D-alanyl-D-alanine -> Phosphate + H+ + ADP + Undecaprenyl-diphospho-N-acetylmuramoyl-(N-acetylglucosamine)-L-alanyl-D-glutaminyl-L-lysyl-D-alanyl-D-alanine  (cytosol)
   Genes: EABAIN_12095

3. glutamine synthetase, putative (rxn31279_c0), EC 6.3.1.2
   ATP + NH3 + Undecaprenyl-diphospho-N-acetylmuramoyl--N-acetylglucosamine-L-ala-D-glu-meso-2-6-diaminopimeloyl-D-ala-D-ala -> Phosphate + H+ + ADP + Undecaprenyl-diphospho-N-acetylmuramoyl-(N-acetylglucosamine)-L-alanyl-D-glutaminyl-meso-2,6-diaminopimeloyl-D-alanyl-D-alanine  (cytosol)
   Genes: EABAIN_12095

4. L-Glutamate:ammonia ligase (ADP-forming) (rxn00187_c0), EC 6.3.1.2
   ATP + L-Glutamate + NH3 -> Phosphate + H+ + ADP + L-Glutamine  (cytosol)
   Genes: EABAIN_12095
   KEGG R00253; MetaNetX MNXR100024

5. L-Glutamine amidohydrolase (rxn00189_c0), EC 3.5.1.38, 3.5.1.2
   H2O + L-Glutamine -> L-Glutamate + NH3  (cytosol)
   Genes: EABAIN_06415 and EABAIN_07905
   KEGG R00256; MetaNetX MNXR100030

Genes: EABAIN_12095, EABAIN_06415, EABAIN_07905